Cardiolipin Biosynthesis CL(i-12:0/i-14:0/a-13:0/i-17:0) (SMP0051739, PW052647)

Organism: Homo sapiens
Category: Metabolite Pathway / Disease

Summary
Cardiolipin (CL) is an important component of the inner mitochondrial membrane where it constitutes about 20% of the total lipid composition. It is essential for the optimal function of numerous enzymes that are involved in mitochondrial energy metabolism. (Wikipedia) Cardiolipin biosynthesis occurs mainly in the mitochondria, but there also exists an alternative synthesis route for CDP-diacylglycerol that takes place in the endoplasmic reticulum. This second route may supplement this pathway. All membrane-localized enzymes are coloured dark green in the image. First, dihydroxyacetone phosphate (or glycerone phosphate) from glycolysis is used by the cytosolic enzyme glycerol-3-phosphate dehydrogenase [NAD(+)] to synthesize sn-glycerol 3-phosphate. Second, the mitochondrial outer membrane enzyme glycerol-3-phosphate acyltransferase esterifies an acyl-group to the sn-1 position of sn-glycerol 3-phosphate to form 1-acyl-sn-glycerol 3-phosphate (lysophosphatidic acid or LPA). Third, the enzyme 1-acyl-sn-glycerol-3-phosphate acyltransferase converts LPA into phosphatidic acid (PA or 1,2-diacyl-sn-glycerol 3-phosphate) by esterifying an acyl-group to the sn-2 position of the glycerol backbone. PA is then transferred to the inner mitochondrial membrane to continue cardiolipin synthesis. Fourth, magnesium-dependent phosphatidate cytidylyltransferase catalyzes the conversion of PA into CDP-diacylglycerol. Fifth, CDP-diacylglycerol--glycerol-3-phosphate 3-phosphatidyltransferase synthesizes phosphatidylglycerophosphate (PGP). Sixth, phosphatidylglycerophosphatase and protein-tyrosine phosphatase dephosphorylates PGP to form phosphatidylglycerol (PG). Last, cardiolipin synthase catalyzes the synthesis of cardiolipin by transferring a phosphatidyl group from a second CDP-diacylglycerol to PG. It requires a divalent metal cation cofactor. Newly synthesized cardiolipins undergo remodeling, a process carried out by the enzyme tafazzin. A mutated tafazzin gene disrupts this post-synthetic remodeling and causes Barth syndrome (BTHS), an X-linked human disease (PMID: 16973164). BTHS patients seem to lack acyl specificity and consequently, many potential cardiolipin species can exist (PMID: 16226238).

Proteins
Phosphatidate cytidylyltransferase 2 (CDS2, O95674); Cardiolipin synthase (CRLS1, Q9UJA2); CDP-diacylglycerol--glycerol-3-phosphate 3-phosphatidyltransferase, mitochondrial (PGS1, Q32NB8); Glycerol-3-phosphate acyltransferase 1, mitochondrial (GPAM, Q9HCL2); Glycerol-3-phosphate dehydrogenase [NAD(+)], cytoplasmic (GPD1, P21695); Phosphatidylglycerophosphatase and protein-tyrosine phosphatase 1 (PTPMT1, Q8WUK0); 1-acyl-sn-glycerol-3-phosphate acyltransferase epsilon (AGPAT5, Q9NUQ2)

Metabolites
CDP-DG(a-13:0/i-17:0); CDP-DG(i-12:0/i-14:0); CL(i-12:0/i-14:0/a-13:0/i-17:0); Coenzyme A; Cytidine monophosphate; Cytidine triphosphate; Dihydroxyacetone phosphate; Glycerol 3-phosphate; Hydrogen Ion; Isododecanoyl-CoA; Isotetradecanoyl-CoA; LPA(i-12:0/0:0); NAD; NADH; PA(i-12:0/i-14:0); PG(i-12:0/i-14:0); PGP(i-12:0/i-14:0); Phosphate; Pyrophosphate; Water

Steps
1. NADH + Dihydroxyacetone phosphate + Hydrogen Ion => NAD + Glycerol 3-phosphate; enzyme: Glycerol-3-phosphate dehydrogenase [NAD(+)], cytoplasmic (GPD1)
2. Isododecanoyl-CoA + Glycerol 3-phosphate => Coenzyme A + LPA(i-12:0/0:0); enzyme: Glycerol-3-phosphate acyltransferase 1, mitochondrial (GPAM)
3. LPA(i-12:0/0:0) + Isotetradecanoyl-CoA => Coenzyme A + PA(i-12:0/i-14:0); enzyme: 1-acyl-sn-glycerol-3-phosphate acyltransferase epsilon (AGPAT5)
4. PA(i-12:0/i-14:0) + Cytidine triphosphate => Pyrophosphate + CDP-DG(i-12:0/i-14:0); enzyme: Phosphatidate cytidylyltransferase 2 (CDS2); EC 2.7.7.41
5. Glycerol 3-phosphate + CDP-DG(i-12:0/i-14:0) => Cytidine monophosphate + PGP(i-12:0/i-14:0); enzyme: CDP-diacylglycerol--glycerol-3-phosphate 3-phosphatidyltransferase, mitochondrial (PGS1); EC 2.7.8.5
6. PGP(i-12:0/i-14:0) + Water => PG(i-12:0/i-14:0) + Phosphate; enzyme: Phosphatidylglycerophosphatase and protein-tyrosine phosphatase 1 (PTPMT1)
7. PG(i-12:0/i-14:0) + CDP-DG(a-13:0/i-17:0) => Cytidine monophosphate + CL(i-12:0/i-14:0/a-13:0/i-17:0); enzyme: Cardiolipin synthase (CRLS1)

Linked pathways
Glycolysis via Dihydroxyacetone phosphate

References
PMID 16678169, PMID 21173190, PMID 22409430, PMID 18238778, PMID 16460752, PMID 24549054, PMID 7772607, PMID 14702039, PMID 17974005